One subsystem of SRR9275106.asm1 (Gibbons-Lab/2021_microbiome_course_data), a genome-scale metabolic model of an organism or community that the file does not name: 195 reactions and 95 genes (part 1 of 2).
The model file names no subsystems; reactions are grouped by the subsystem or pathway that their identifiers have in BiGG, VMH, KEGG or MetaCyc, so a group may be only a fragment of its pathway.

reaction | equation | compartment | EC | gene rule | PMID
1,2 diacylglycerol transport via flipping (periplasm to cytoplasm, n-C14:0) | 1,2-Diacyl-sn-glycerol (ditetradecanoyl, n-C14:0) [periplasm] => 1,2-Diacyl-sn-glycerol (ditetradecanoyl, n-C14:0) [cytosol] | several | - | - | -
1,2 diacylglycerol transport via flipping (periplasm to cytoplasm, n-C14:1) | 1,2-Diacyl-sn-glycerol (ditetradec-7-enoyl, n-C14:1) [periplasm] => 1,2-Diacyl-sn-glycerol (ditetradec-7-enoyl, n-C14:1) [cytosol] | several | - | - | -
1,2 diacylglycerol transport via flipping (periplasm to cytoplasm, n-C16:0) | 1,2-Diacyl-sn-glycerol (dihexadecanoyl, n-C16:0) [periplasm] => 1,2-Diacyl-sn-glycerol (dihexadecanoyl, n-C16:0) [cytosol] | several | - | - | -
1,2 diacylglycerol transport via flipping (periplasm to cytoplasm, n-C16:1) | 1,2-Diacyl-sn-glycerol (dihexadec-9-enoyl, n-C16:1) [periplasm] => 1,2-Diacyl-sn-glycerol (dihexadec-9-enoyl, n-C16:1) [cytosol] | several | - | - | -
1,2 diacylglycerol transport via flipping (periplasm to cytoplasm, n-C18:0) | 1,2-Diacyl-sn-glycerol (dioctadecanoyl, n-C18:0) [periplasm] => 1,2-Diacyl-sn-glycerol (dioctadecanoyl, n-C18:0) [cytosol] | several | - | - | -
1,2 diacylglycerol transport via flipping (periplasm to cytoplasm, n-C18:1) | 1,2-Diacyl-sn-glycerol (dioctadec-11-enoyl, n-C18:1) [periplasm] => 1,2-Diacyl-sn-glycerol (dioctadec-11-enoyl, n-C18:1) [cytosol] | several | - | - | -
(R)-Propane-1,2-diol facilitated transport (periplasm) | (R)-Propane-1,2-diol [periplasm] <=> (R)-Propane-1,2-diol [cytosol] | several | - | k141_67_32 | -
(S)-Propane-1,2-diol facilitated transport (periplasm) | (S)-Propane-1,2-diol [periplasm] <=> (S)-Propane-1,2-diol [cytosol] | several | - | k141_67_32 | -
2 5 diketo D gluconate transport via proton symport  reversible  periplasm | 2,5-diketo-D-gluconate [periplasm] + H+ [periplasm] => 2,5-diketo-D-gluconate [cytosol] + H+ [cytosol] | several | - | - | -
2-Acyl-sn-glycero-3-phosphoethanolamine (n-C12:0) transporter via facilitated diffusion (periplasm) | 2-Acyl-sn-glycero-3-phosphoethanolamine (n-C12:0) [periplasm] => 2-Acyl-sn-glycero-3-phosphoethanolamine (n-C12:0) [cytosol] | several | - | - | -
2-Acyl-sn-glycero-3-phosphoethanolamine (n-C14:0) transporter via facilitated diffusion (periplasm) | 2-Acyl-sn-glycero-3-phosphoethanolamine (n-C14:0) [periplasm] => 2-Acyl-sn-glycero-3-phosphoethanolamine (n-C14:0) [cytosol] | several | - | - | -
2-Acyl-sn-glycero-3-phosphoethanolamine (n-C14:1) transporter via facilitated diffusion (periplasm) | 2-Acyl-sn-glycero-3-phosphoethanolamine (n-C14:1) [periplasm] => 2-Acyl-sn-glycero-3-phosphoethanolamine (n-C14:1) [cytosol] | several | - | - | -
2-Acyl-sn-glycero-3-phosphoethanolamine (n-C16:0) transporter via facilitated diffusion (periplasm) | 2-Acyl-sn-glycero-3-phosphoethanolamine (n-C16:0) [periplasm] => 2-Acyl-sn-glycero-3-phosphoethanolamine (n-C16:0) [cytosol] | several | - | - | -
2-Acyl-sn-glycero-3-phosphoethanolamine (n-C16:1) transporter via facilitated diffusion (periplasm) | 2-Acyl-sn-glycero-3-phosphoethanolamine (n-C16:1) [periplasm] => 2-Acyl-sn-glycero-3-phosphoethanolamine (n-C16:1) [cytosol] | several | - | - | -
2-Acyl-sn-glycero-3-phosphoethanolamine (n-C18:0) transporter via facilitated diffusion (periplasm) | 2-Acyl-sn-glycero-3-phosphoethanolamine (n-C18:0) [periplasm] => 2-Acyl-sn-glycero-3-phosphoethanolamine (n-C18:0) [cytosol] | several | - | - | -
2-Acyl-sn-glycero-3-phosphoethanolamine (n-C18:1) transporter via facilitated diffusion (periplasm) | 2-Acyl-sn-glycero-3-phosphoethanolamine (n-C18:1) [periplasm] => 2-Acyl-sn-glycero-3-phosphoethanolamine (n-C18:1) [cytosol] | several | - | - | -
2-Acyl-sn-glycero-3-phosphoglycerol (n-C12:0) transporter via facilitated diffusion (periplasm) | 2-Acyl-sn-glycero-3-phosphoglycerol (n-C12:0) [periplasm] => 2-Acyl-sn-glycero-3-phosphoglycerol (n-C12:0) [cytosol] | several | - | - | -
2-Acyl-sn-glycero-3-phosphoglycerol (n-C14:0) transporter via facilitated diffusion (periplasm) | 2-Acyl-sn-glycero-3-phosphoglycerol (n-C14:0) [periplasm] => 2-Acyl-sn-glycero-3-phosphoglycerol (n-C14:0) [cytosol] | several | - | - | -
2-Acyl-sn-glycero-3-phosphoglycerol (n-C14:1) transporter via facilitated diffusion (periplasm) | 2-Acyl-sn-glycero-3-phosphoglycerol (n-C14:1) [periplasm] => 2-Acyl-sn-glycero-3-phosphoglycerol (n-C14:1) [cytosol] | several | - | - | -
2-Acyl-sn-glycero-3-phosphoglycerol (n-C16:0) transporter via facilitated diffusion (periplasm) | 2-Acyl-sn-glycero-3-phosphoglycerol (n-C16:0) [periplasm] => 2-Acyl-sn-glycero-3-phosphoglycerol (n-C16:0) [cytosol] | several | - | - | -
2-Acyl-sn-glycero-3-phosphoglycerol (n-C16:1) transporter via facilitated diffusion (periplasm) | 2-Acyl-sn-glycero-3-phosphoglycerol (n-C16:1) [periplasm] => 2-Acyl-sn-glycero-3-phosphoglycerol (n-C16:1) [cytosol] | several | - | - | -
2-Acyl-sn-glycero-3-phosphoglycerol (n-C18:0) transporter via facilitated diffusion (periplasm) | 2-Acyl-sn-glycero-3-phosphoglycerol (n-C18:0) [periplasm] => 2-Acyl-sn-glycero-3-phosphoglycerol (n-C18:0) [cytosol] | several | - | - | -
2-Acyl-sn-glycero-3-phosphoglycerol (n-C18:1) transporter via facilitated diffusion (periplasm) | 2-Acyl-sn-glycero-3-phosphoglycerol (n-C18:1) [periplasm] => 2-Acyl-sn-glycero-3-phosphoglycerol (n-C18:1) [cytosol] | several | - | - | -
2 ketogluconate transporter | 2-Dehydro-D-gluconate [periplasm] + H+ [periplasm] => 2-Dehydro-D-gluconate [cytosol] + H+ [cytosol] | several | - | - | -
3,4DHBZ1t LPAREN pp RPAREN | 3,4-Dihydroxybenzoate [periplasm] + H+ [periplasm] => 3,4-Dihydroxybenzoate [cytosol] + H+ [cytosol] | several | - | k141_63_142 | -
5-Dehydro-D-gluconate transport via proton symport, reversible (periplasm) | 5-Dehydro-D-gluconate [periplasm] + H+ [periplasm] => 5-Dehydro-D-gluconate [cytosol] + H+ [cytosol] | several | - | k141_65_27 | -
4-aminobutyrate transport in via proton symport (periplasm) | 4-Aminobutanoate [periplasm] + H+ [periplasm] => 4-Aminobutanoate [cytosol] + H+ [cytosol] | several | - | k141_65_126 | -
N-Acetyl-D-glucosamine transport via PEP:Pyr PTS  (periplasm) | N-Acetyl-D-glucosamine [periplasm] + Phosphoenolpyruvate [cytosol] => N-Acetyl-D-glucosamine 6-phosphate [cytosol] + Pyruvate [cytosol] | several | - | k141_23_6 or k141_65_194 or (k141_23_6 and k141_65_194) | -
Adenine transport via proton symport (reversible) (periplasm) | Adenine [periplasm] + H+ [periplasm] => Adenine [cytosol] + H+ [cytosol] | several | - | k141_51_141 or k141_65_112 | -
Adenosine transport in via proton symport (periplasm) | Adenosine [periplasm] + H+ [periplasm] => Adenosine [cytosol] + H+ [cytosol] | several | - | - | -
D-alanyl-D-alanine (DalaDala) transport via ABC system (periplasm) | D-Alanyl-D-alanine [periplasm] + ATP [cytosol] + H2O [cytosol] => ADP [cytosol] + D-Alanyl-D-alanine [cytosol] + H+ [cytosol] + Phosphate [cytosol] | several | - | (k141_63_151 and k141_69_71) or (k141_63_119 and k141_63_151 and k141_69_71) or (k141_63_119 and k141_63_153 and k141_69_69) or (k141_63_119 and k141_63_151 and k141_69_70 and k141_69_71) or (k141_63_119 and k141_63_153 and k141_69_69 and k141_69_73) or (k141_63_119 and k141_63_121 and k141_63_153 and k141_63_154 and k141_69_73) or (k141_63_119 and k141_63_121 and k141_63_154 and k141_69_71 and k141_69_73) or (k141_63_119 and k141_63_153 and k141_63_154 and k141_69_70 and k141_69_73) | -
L-alanine transport via ABC system (periplasm) | L-Alanine [periplasm] + ATP [cytosol] + H2O [cytosol] => ADP [cytosol] + L-Alanine [cytosol] + H+ [cytosol] + Phosphate [cytosol] | several | - | (k141_69_107 and k141_69_108 and k141_69_109 and k141_69_110) or (k141_69_107 and k141_69_108 and k141_69_109 and k141_69_111 and k141_9_78) | -
L-alanine transport in via proton symport (periplasm) | L-Alanine [periplasm] + H+ [periplasm] => L-Alanine [cytosol] + H+ [cytosol] | several | - | k141_9_65 | -
L-arginine transport via ABC system (periplasm) | L-Arginine [periplasm] + ATP [cytosol] + H2O [cytosol] => ADP [cytosol] + L-Arginine [cytosol] + H+ [cytosol] + Phosphate [cytosol] | several | 3.6.3.21 | k141_69_80 or (k141_51_136 and k141_71_26) or (k141_51_136 and k141_71_28) or (k141_59_238 and k141_71_28) or (k141_69_80 and k141_71_23) or (k141_69_80 and k141_71_28) or (k141_59_238 and k141_69_53 and k141_69_81) or (k141_69_52 and k141_71_25 and k141_71_27) or (k141_69_80 and k141_69_81 and k141_71_26) or (k141_59_115 and k141_59_238 and k141_69_53 and k141_71_28) | -
L lysine transport in via proton symport  periplasm | L-Arginine [periplasm] + H+ [periplasm] => L-Arginine [cytosol] + H+ [cytosol] | several | - | k141_67_79 | -
L-asparagine reversible transport via proton symport (periplasm) | L-Asparagine [periplasm] + H+ [periplasm] => L-Asparagine [cytosol] + H+ [cytosol] | several | - | k141_63_231 | -
L-aspartate transport via ABC system (periplasm) | L-Aspartate [periplasm] + ATP [cytosol] + H2O [cytosol] => ADP [cytosol] + L-Aspartate [cytosol] + H+ [cytosol] + Phosphate [cytosol] | several | 3.6.3.21 | (k141_69_53 and k141_71_25) or (k141_71_25 and k141_71_27) or (k141_69_52 and k141_71_25 and k141_71_27) | -
Beta-alanine transport in via proton symport (periplasm) | Beta-Alanine [periplasm] + H+ [periplasm] => Beta-Alanine [cytosol] + H+ [cytosol] | several | - | k141_9_65 | -
Calcium transport via ABC system (periplasm) | ATP [cytosol] + Calcium [periplasm] + H2O [cytosol] => ADP [cytosol] + Calcium [cytosol] + H+ [cytosol] + Phosphate [cytosol] | several | 3.6.3.8 | k141_56_15 or k141_63_160 | -
Cellobiose transport via PEPPyr PTS | Cellobiose [extracellular space] + Phosphoenolpyruvate [cytosol] => 6-Phospho-beta-D-glucosyl-(1,4)-D-glucose [cytosol] + Pyruvate [cytosol] | several | - | k141_23_6 | -
L-Cysteinylglycine (Cys-Gly) transport via ABC system (periplasm) | ATP [cytosol] + Cys Gly [periplasm] + H2O [cytosol] => ADP [cytosol] + Cys Gly [cytosol] + H+ [cytosol] + Phosphate [cytosol] | several | - | (k141_63_119 and k141_63_153 and k141_69_69) or (k141_63_119 and k141_63_153 and k141_69_69 and k141_69_73) or (k141_63_119 and k141_63_121 and k141_63_153 and k141_63_154 and k141_69_73) or (k141_63_119 and k141_63_121 and k141_63_154 and k141_69_71 and k141_69_73) or (k141_63_119 and k141_63_153 and k141_63_154 and k141_69_70 and k141_69_73) | -
Chitobiose transport via PEP:Pyr PTS (periplasm) | N,N'-diacetylchitobiose [periplasm] + Phosphoenolpyruvate [cytosol] => Diacetylchitobiose-6-phosphate [cytosol] + Pyruvate [cytosol] | several | - | k141_23_6 | -
Chloramphenicol transport via diffusion  periplasm to cytosol | Chloramphenicol [periplasm] => Chloramphenicol [cytosol] | several | - | - | -
CO2 transporter via diffusion (periplasm) | CO2 [periplasm] <=> CO2 [cytosol] | several | - | none (spontaneous) | -
L-carnitine transport via ABC system (periplasm) | ATP [cytosol] + L-Carnitine [periplasm] + H2O [cytosol] => ADP [cytosol] + L-Carnitine [cytosol] + H+ [cytosol] + Phosphate [cytosol] | several | - | k141_53_36 | -
Copper transport via ABC system (periplasm) | ATP [cytosol] + Copper [periplasm] + H2O [cytosol] => ADP [cytosol] + Copper [cytosol] + H+ [cytosol] + Phosphate [cytosol] | several | 3.6.3.4 | k141_26_12 or k141_51_162 | -
Cytidine transport in via proton symport (periplasm) | Cytidine [periplasm] + H+ [periplasm] => Cytidine [cytosol] + H+ [cytosol] | several | - | - | -
Co transport via diffusion (periplasm to cytosol) | Carbon monoxide [periplasm] <=> Carbon monoxide [cytosol] | several | - | none (spontaneous) | -
D-alanine transport via ABC peptide transporter | D-Alanine [periplasm] + ATP [cytosol] + H2O [cytosol] => ADP [cytosol] + D-Alanine [cytosol] + H+ [cytosol] + Phosphate [cytosol] | several | - | k141_69_107 and k141_69_108 and k141_69_109 and k141_69_110 | -
D-alanine transport in via proton symport (periplasm) | D-Alanine [periplasm] + H+ [periplasm] => D-Alanine [cytosol] + H+ [cytosol] | several | - | k141_9_65 | -
D-serine transport in via proton symport (periplasm) | H+ [periplasm] + D-Serine [periplasm] => H+ [cytosol] + D-Serine [cytosol] | several | - | k141_9_65 | -
1-deoxy-d-xyluose transport | 1-deoxy-D-xylulose [periplasm] + H+ [periplasm] => 1-deoxy-D-xylulose [cytosol] + H+ [cytosol] | several | - | - | -
Ethanolamine transport in via proton symport | Ethanolamine [periplasm] + H+ [periplasm] => Ethanolamine [cytosol] + H+ [cytosol] | several | - | k141_69_62 | -
Formaldehyde transport via diffusion (periplasm) | Formaldehyde [periplasm] <=> Formaldehyde [cytosol] | several | - | none (spontaneous) | -
Iron (II) transport via ABC system (GTP) (periplasm) | Fe2+ [periplasm] + GTP [cytosol] + H2O [cytosol] => Fe2+ [cytosol] + GDP [cytosol] + H+ [cytosol] + Phosphate [cytosol] | several | - | k141_71_62 | -
Iron (III) transport via ABC system (GTP) (periplasm) | Iron (Fe3+) [periplasm] + GTP [cytosol] + H2O [cytosol] => Iron (Fe3+) [cytosol] + GDP [cytosol] + H+ [cytosol] + Phosphate [cytosol] | several | - | k141_71_62 | -
Enterochelin transport2 via ABC system periplasm | ATP [cytosol] + Enterochelin [cytosol] + H2O [cytosol] => ADP [cytosol] + Enterochelin [periplasm] + H+ [cytosol] + Phosphate [cytosol] | several | - | k141_53_14 | -
Fructose transport via PEP:Pyr PTS (f6p generating) (periplasm) | D-Fructose [periplasm] + Phosphoenolpyruvate [cytosol] => D-Fructose 6-phosphate [cytosol] + Pyruvate [cytosol] | several | - | k141_23_6 | -
D-fructose transport via PEP:Pyr PTS (periplasm) | D-Fructose [periplasm] + Phosphoenolpyruvate [cytosol] => D-Fructose 1-phosphate [cytosol] + Pyruvate [cytosol] | several | - | k141_23_6 | -
Sn-glycerol-3-phosphocholine transport via ABC system (periplasm) | ATP [cytosol] + Sn-Glycero-3-phosphocholine [periplasm] + H2O [cytosol] => ADP [cytosol] + Sn-Glycero-3-phosphocholine [cytosol] + H+ [cytosol] + Phosphate [cytosol] | several | - | (k141_3_13 and k141_56_24 and k141_56_38) or (k141_56_24 and k141_56_39 and k141_69_127) | -
Sn-glycerol-3-phosphoethanolamine transport via ABC system (periplasm) | ATP [cytosol] + Sn-Glycero-3-phosphoethanolamine [periplasm] + H2O [cytosol] => ADP [cytosol] + Sn-Glycero-3-phosphoethanolamine [cytosol] + H+ [cytosol] + Phosphate [cytosol] | several | - | (k141_3_13 and k141_56_24 and k141_56_38) or (k141_56_24 and k141_56_39 and k141_69_127) | -
Sn-glycerol-3-phosphoglycerol transport via ABC system (periplasm) | ATP [cytosol] + Glycerophosphoglycerol [periplasm] + H2O [cytosol] => ADP [cytosol] + Glycerophosphoglycerol [cytosol] + H+ [cytosol] + Phosphate [cytosol] | several | - | (k141_3_13 and k141_56_24 and k141_56_38) or (k141_56_24 and k141_56_39 and k141_69_127) | -
Sn-glycerol-3-phosphoethanolamine transport via ABC system (periplasm) | ATP [cytosol] + Sn-Glycero-3-phospho-1-inositol [periplasm] + H2O [cytosol] => ADP [cytosol] + Sn-Glycero-3-phospho-1-inositol [cytosol] + H+ [cytosol] + Phosphate [cytosol] | several | - | (k141_3_13 and k141_56_24 and k141_56_38) or (k141_56_24 and k141_56_39 and k141_69_127) | -
D-galactose transport via ABC system (periplasm) | ATP [cytosol] + D-Galactose [periplasm] + H2O [cytosol] => ADP [cytosol] + D-Galactose [cytosol] + H+ [cytosol] + Phosphate [cytosol] | several | 3.6.3.17 | k141_51_91 | -
D-galactose transport in via proton symport (periplasm) | D-Galactose [periplasm] + H+ [periplasm] => D-Galactose [cytosol] + H+ [cytosol] | several | - | k141_53_16 | -
D-gluconate transport via proton symport, reversible (periplasm) | D-Gluconate [periplasm] + H+ [periplasm] => D-Gluconate [cytosol] + H+ [cytosol] | several | - | k141_65_27 | -
D-glucose transport via ABC system (periplasm) | ATP [cytosol] + D-Glucose [periplasm] + H2O [cytosol] => ADP [cytosol] + D-Glucose [cytosol] + H+ [cytosol] + Phosphate [cytosol] | several | 3.6.3.17 | k141_56_24 and k141_56_38 and k141_69_139 | -
D-glucose transport via PEP:Pyr PTS (periplasm) | D-Glucose [periplasm] + Phosphoenolpyruvate [cytosol] => D-Glucose 6-phosphate [cytosol] + Pyruvate [cytosol] | several | - | k141_23_6 | -
D-glucose transport in via proton symport (periplasm) | D-Glucose [periplasm] + H+ [periplasm] => D-Glucose [cytosol] + H+ [cytosol] | several | - | k141_53_16 or k141_63_33 | -
L-glutamine transport via ABC system (periplasm) | ATP [cytosol] + L-Glutamine [periplasm] + H2O [cytosol] => ADP [cytosol] + L-Glutamine [cytosol] + H+ [cytosol] + Phosphate [cytosol] | several | 3.6.3.21 | (k141_69_80 and k141_71_23) or (k141_71_23 and k141_71_25) | -
Glutarate reversible transport via symport  periplasm | Glutarate [periplasm] + H+ [periplasm] => Glutarate [cytosol] + H+ [cytosol] | several | - | - | -
L-glutamate transport via ABC system (periplasm) | ATP [cytosol] + L-Glutamate [periplasm] + H2O [cytosol] => ADP [cytosol] + L-Glutamate [cytosol] + H+ [cytosol] + Phosphate [cytosol] | several | 3.6.3.21 | (k141_69_53 and k141_71_25) or (k141_71_25 and k141_71_27) or (k141_69_52 and k141_71_25 and k141_71_27) | -
Glyceraldehyde facilitated diffusion (periplasm) | D-Glyceraldehyde [periplasm] <=> D-Glyceraldehyde [cytosol] | several | - | k141_67_32 | -
Sn-Glycerol 3-phosphate transport via ABC system (periplasm) | ATP [cytosol] + Glycerol 3-phosphate [periplasm] + H2O [cytosol] => ADP [cytosol] + Glycerol 3-phosphate [cytosol] + H+ [cytosol] + Phosphate [cytosol] | several | 3.6.3.20 | (k141_3_13 and k141_56_24 and k141_56_38) or (k141_56_24 and k141_56_39 and k141_69_127) | -
Glycerol transport via channel (periplasm) | Glycerol [cytosol] <=> Glycerol [periplasm] | several | - | k141_67_32 (can also be spontaneous) | -
Guanine transport in via proton symport (periplasm) | Guanine [periplasm] + H+ [periplasm] => Guanine [cytosol] + H+ [cytosol] | several | - | k141_51_141 or k141_65_112 | -
Guanine transport via diffusion (periplasm) | Guanine [periplasm] <=> Guanine [cytosol] | several | - | k141_65_112 | -
H2O transport via diffusion (periplasm) | H2O [periplasm] <=> H2O [cytosol] | several | - | k141_51_16 (can also be spontaneous) | -
Hydrogen transport diffusion (periplasm) | Hydrogen [periplasm] <=> Hydrogen [cytosol] | several | - | none (spontaneous) | -
Mercury  Hg2  transport via diffusion  periplasm to cytoplasm | Mercury charged 2 [periplasm] => Mercury charged 2 [cytosol] | several | - | - | -
L-histidine transport via ABC system (periplasm) | ATP [cytosol] + H2O [cytosol] + L-Histidine [periplasm] => ADP [cytosol] + H+ [cytosol] + L-Histidine [cytosol] + Phosphate [cytosol] | several | 3.6.3.21 | (k141_51_136 and k141_69_82) or (k141_51_136 and k141_71_28) or (k141_69_80 and k141_69_82) or (k141_51_136 and k141_69_82 and k141_71_28) or (k141_69_52 and k141_71_25 and k141_71_27) or (k141_69_80 and k141_69_82 and k141_71_28) or (k141_69_107 and k141_69_108 and k141_69_109 and k141_69_111 and k141_9_78) | -
L-histidine reversible transport via proton symport (periplasm) | H+ [periplasm] + L-Histidine [periplasm] => H+ [cytosol] + L-Histidine [cytosol] | several | - | k141_9_65 | -
Hypoxanthine transport in via proton symport (periplasm) | H+ [periplasm] + Hypoxanthine [periplasm] => H+ [cytosol] + Hypoxanthine [cytosol] | several | - | k141_65_112 | -
Hypoxanthine transport (periplasm) | Hypoxanthine [periplasm] <=> Hypoxanthine [cytosol] | several | - | k141_65_112 | -
L-idonate transport via proton symport, reversible (periplasm) | H+ [periplasm] + L-Idonate [periplasm] => H+ [cytosol] + L-Idonate [cytosol] | several | 3.6.3 | k141_65_27 | -
L-isoleucine transport via ABC system (periplasm) | ATP [cytosol] + H2O [cytosol] + L-Isoleucine [periplasm] => ADP [cytosol] + H+ [cytosol] + L-Isoleucine [cytosol] + Phosphate [cytosol] | several | - | (k141_69_52 and k141_71_25 and k141_71_27) or (k141_69_107 and k141_69_108 and k141_69_109 and k141_69_110) | -
L-leucine transport via ABC system (periplasm) | ATP [cytosol] + H2O [cytosol] + L-Leucine [periplasm] => ADP [cytosol] + H+ [cytosol] + L-Leucine [cytosol] + Phosphate [cytosol] | several | - | (k141_69_52 and k141_71_25 and k141_71_27) or (k141_69_107 and k141_69_108 and k141_69_109 and k141_69_110) or (k141_69_107 and k141_69_108 and k141_69_109 and k141_69_111 and k141_9_78) | -
L-lysine transport via ABC system (periplasm) | ATP [cytosol] + H2O [cytosol] + L-Lysine [periplasm] => ADP [cytosol] + H+ [cytosol] + L-Lysine [cytosol] + Phosphate [cytosol] | several | 3.6.3.21 | k141_69_80 or (k141_51_136 and k141_71_26) or (k141_51_136 and k141_71_28) or (k141_69_53 and k141_71_25) or (k141_69_80 and k141_71_23) or (k141_69_80 and k141_71_28) or (k141_69_80 and k141_69_81 and k141_71_26) or (k141_69_50 and k141_69_51 and k141_69_53 and k141_71_28) | -
L-lysine transport in via proton symport (periplasm) | H+ [periplasm] + L-Lysine [periplasm] => H+ [cytosol] + L-Lysine [cytosol] | several | - | k141_67_79 | -
Maltohexaose transport via ABC system (periplasm) | ATP [cytosol] + H2O [cytosol] + Maltohexaose [periplasm] => ADP [cytosol] + H+ [cytosol] + Maltohexaose [cytosol] + Phosphate [cytosol] | several | - | (k141_56_24 and k141_56_39) or (k141_53_49 and k141_56_24 and k141_56_39) | -
Maltose transport via ABC system (periplasm) | ATP [cytosol] + H2O [cytosol] + Maltose [periplasm] => ADP [cytosol] + H+ [cytosol] + Maltose [cytosol] + Phosphate [cytosol] | several | 3.6.3.19 | (k141_56_24 and k141_56_39) or (k141_53_49 and k141_56_24 and k141_56_39) | -
Maltose transport via PEP:Pyr PTS (periplasm) | Maltose [periplasm] + Phosphoenolpyruvate [cytosol] => Maltose 6'-phosphate [cytosol] + Pyruvate [cytosol] | several | - | k141_23_6 | -
D-mannose transport via PEP:Pyr PTS (periplasm) | D-Mannose [periplasm] + Phosphoenolpyruvate [cytosol] => D-Mannose 6-phosphate [cytosol] + Pyruvate [cytosol] | several | - | k141_23_6 | -
Methanol reversible transport via diffusion (periplasm) | Methanol [periplasm] <=> Methanol [cytosol] | several | - | none (spontaneous) | -
D-methionine transport via ABC system (periplasm) | ATP [cytosol] + H2O [cytosol] + D-Methionine [periplasm] => ADP [cytosol] + H+ [cytosol] + D-Methionine [cytosol] + Phosphate [cytosol] | several | - | (k141_63_218 and k141_63_219) or (k141_63_218 and k141_63_219 and k141_63_220) | -
L-methionine transport via ABC system (periplasm) | ATP [cytosol] + H2O [cytosol] + L-Methionine [periplasm] => ADP [cytosol] + H+ [cytosol] + L-Methionine [cytosol] + Phosphate [cytosol] | several | - | (k141_63_218 and k141_63_219) or (k141_63_218 and k141_63_219 and k141_63_220) or (k141_69_52 and k141_71_25 and k141_71_27) | -
Magnesium transport in via proton symport (periplasm) | H+ [periplasm] + Magnesium [periplasm] => H+ [cytosol] + Magnesium [cytosol] | several | - | k141_59_116 | -
S-methylmethionine permease (periplasm) | H+ [periplasm] + S-Methyl-L-methionine [periplasm] => H+ [cytosol] + S-Methyl-L-methionine [cytosol] | several | - | k141_67_79 | -

Subsystem: Transport, Inner Membrane